Glutathione metabolism in Bartonella clarridgeiae (strain CIP 104772 / 73)
Subsystem of Path2Models BMID000000141589, a genome-scale metabolic model of Bartonella clarridgeiae (strain CIP 104772 / 73). It holds 10 reactions and 13 genes.
The model assigns no subsystems; reactions are grouped by the KEGG pathway of their KEGG reaction, so a group may be only a fragment of its pathway. Arrows are two-way because the pipeline did not curate directions.

reaction | equation | compartment | EC | gene rule | PMID
L-ornithine carboxy-lyase (putrescine-forming) | H(+) + L-ornithinium(1+) <=> putrescine + CO(2) | intracellular | 4.1.1.17 | BARCL_1139 or MetaCyc_GC2L_1187_MONOMER | -
Isocitrate:NADP+ oxidoreductase (decarboxylating) | CO(2) + 2-oxoglutarate + NADPH <=> NADP(+) + isocitrate(3-) | intracellular | 1.1.1.42 | BARCL_0663 | -
glutathione:NADP+ oxidoreductase | H(+) + glutathione disulfide(2-) + NADPH <=> NADP(+) + 2 glutathione | intracellular | 1.6.4.2, 1.8.1.7 | BARCL_0859 or MetaCyc_GC2L_897_MONOMER | -
gamma-L-glutamyl-L-cysteine:glycine ligase (ADP-forming) | H(+) + glutathione + ADP + phosphate <=> glycine + ATP + L-gamma-glutamyl-L-cysteinate(1-) | intracellular | 6.3.2.3 | BARCL_0183 or MetaCyc_GC2L_186_MONOMER | -
L-glutamate:L-cysteine gamma-ligase (ADP-forming) | H(+) + L-gamma-glutamyl-L-cysteinate(1-) + ADP + phosphate <=> ATP + L-cysteine zwitterion + L-glutamate | intracellular | 6.3.2.2 | BARCL_0242 or MetaCyc_GC2L_250_MONOMER | -
L-cysteinylglycine dipeptidase | H2O + L-cysteinylglycine <=> glycine + L-cysteine zwitterion | intracellular | 3.4.11.1, 3.4.11.2, 3.4.11.23, 3.4.13.-, 3.4.13.18, 3.4.13.3 | BARCL_0399 or BARCL_0147 | -
R04951 | H2O + R-S-Cysteinylglycine <=> S-alkyl-L-cysteine + glycine | intracellular | 3.4.11.1, 3.4.11.2, 3.4.11.23, 3.4.13.- | BARCL_0399 or BARCL_0147 | -
RX:glutathione R-transferase | hexyl group + R-S-Glutathione <=> glutathione + RX | intracellular | 2.5.1.18 | BARCL_0263 | -
6-phospho-D-gluconate:NADP+ 2-oxidoreductase (decarboxylating) | CO(2) + D-ribulose 5-phosphate(2-) + NADPH <=> 6-phosphonatooxy-D-gluconate + NADP(+) | intracellular | 1.1.1.-, 1.1.1.44 | - | -
D-glucose-6-phosphate:NADP+ 1-oxidoreductase | H(+) + 6-O-phosphono-D-glucono-1,5-lactone + NADPH <=> NADP(+) + beta-D-glucose 6-phosphate(2-) | intracellular | 1.1.1.49 | MetaCyc_GC2L_244_MONOMER | -

Genes: BARCL_1139, MetaCyc_GC2L_1187_MONOMER, BARCL_0399, BARCL_0147, BARCL_0663, BARCL_0183, MetaCyc_GC2L_186_MONOMER, BARCL_0242, MetaCyc_GC2L_250_MONOMER, BARCL_0263, BARCL_0859, MetaCyc_GC2L_897_MONOMER, MetaCyc_GC2L_244_MONOMER